One subsystem of SRR9205618.asm1 (Gibbons-Lab/2021_microbiome_course_data), a genome-scale metabolic model of an organism or community that the file does not name: 4 reactions and 4 genes.
The model file names no subsystems; reactions are grouped by the subsystem or pathway that their identifiers have in BiGG, VMH, KEGG or MetaCyc, so a group may be only a fragment of its pathway.

reaction | equation | compartment | EC | gene rule | PMID
2-dehydro-3-deoxy-phosphogluconate aldolase | 4 Hydroxy 2 oxoglutarate <=> Glyoxylate + Pyruvate | cytosol | 4.1.3.16, 4.1.3.42 | k141_36_101 and k141_36_39 | -
Glyoxylate oxidase | Glyoxylate + H2O + NAD+ => 2 H+ + NADH + Oxalate | cytosol | - | k141_40_402 | -
Glycolate oxidase | Glycolate + O2 => Glyoxylate + Hydrogen peroxide | cytosol | 1.1.3.15 | - | -
(3R)-3-Hydroxybutanoyl-CoA hydro-lyase | (R)-3-Hydroxybutyryl-CoA <=> Crotonoyl-CoA + H2O | cytosol | 4.2.1.55 | k141_28_33 | -

Genes: k141_36_101, k141_36_39, k141_40_402, k141_28_33

Subsystem: Glyoxylate and dicarboxylate metabolism